Lysine degradation in Candidatus Portiera aleyrodidarum BT-B-HRs
Subsystem of Path2Models BMID000000142370, a genome-scale metabolic model of Candidatus Portiera aleyrodidarum BT-B-HRs. It holds 2 reactions and 2 genes.
The model assigns no subsystems; reactions are grouped by the KEGG pathway of their KEGG reaction, so a group may be only a fragment of its pathway. Arrows are two-way because the pipeline did not curate directions.

reaction | equation | compartment | EC | gene rule | PMID
2-Oxoadipate:lipoamde 2-oxidoreductase(decarboxylating and acceptor-succinylating) | 2 H(+) + 2-oxoadipate(2-) + Enzyme N6-(lipoyl)lysine <=> CO(2) + [Dihydrolipoyllysine-residue succinyltransferase] S-glutaryldihydrolipoyllysine | intracellular | 1.2.4.2 | C530_112 | -
Glutaryl-CoA:dihydrolipoamide S-succinyltransferase | dihydrolipoylprotein + glutaryl-CoA(5-) <=> CoA + [Dihydrolipoyllysine-residue succinyltransferase] S-glutaryldihydrolipoyllysine | intracellular | 2.3.1.61 | C530_113 | -

Genes: C530_112, C530_113